KBase model GCF_000747345.1: Purine metabolism
Organism: Bacillus sp. X1(2014)
47 reactions and 40 genes.
The model file names no subsystems; reactions are grouped by the subsystem or pathway that their identifiers have in BiGG, VMH, KEGG or MetaCyc, so a group may be only a fragment of its pathway.

1. inosine:phosphate alpha-D-ribosyltransferase, EC 2.4.2.1, 2.4.2.15
   Phosphate + Inosine ⇌ HYXN + Ribose 1-phosphate  (cytosol)
   Genes: HW35_RS02510 and HW35_RS03490

2. IMP:diphosphate phospho-D-ribosyltransferase, EC 2.4.2.8
   PRPP + HYXN → PPi + H+ + IMP  (cytosol)
   Genes: HW35_RS09810

3. IMP:L-aspartate ligase (GDP-forming), EC 6.3.4.4
   GTP + L-Aspartate + IMP → Phosphate + GDP + 2 H+ + Adenylosuccinate  (cytosol)
   Genes: HW35_RS09295

4. N6-(1,2-dicarboxyethyl)AMP AMP-lyase (fumarate-forming), EC 4.3.2.2
   Adenylosuccinate ⇌ AMP + Fumarate  (cytosol)
   Genes: HW35_RS11115

5. 1-(5'-Phosphoribosyl)-5-amino-4-(N-succinocarboxamide)-imidazole AMP-lyase, EC 4.3.2.2
   SAICAR ⇌ H+ + Fumarate + AICAR  (cytosol)
   Genes: HW35_RS11115

6. 10-Formyltetrahydrofolate:5'-phosphoribosyl-5-amino-4-imidazolecarboxamide formyltransferase, EC 2.1.2.3
   10-Formyltetrahydrofolate + AICAR ⇌ Tetrahydrofolate + FAICAR  (cytosol)
   Genes: HW35_RS11155

7. 10-Formyltetrahydrofolate:5'-phosphoribosylglycinamide formyltransferase, EC 2.1.2.2
   10-Formyltetrahydrofolate + GAR ⇌ H+ + Tetrahydrofolate + N-Formyl-GAR  (cytosol)
   Genes: HW35_RS11150

8. 5'-Phosphoribosylformylglycinamide:L-glutamine amido-ligase (ADP-forming), EC 6.3.5.3
   H2O + ATP + L-Glutamine + N-Formyl-GAR → ADP + Phosphate + L-Glutamate + H+ + 5'-Phosphoribosylformylglycinamidine  (cytosol)
   Genes: HW35_RS11135 and HW35_RS11130 and HW35_RS11125

9. 2-(Formamido)-N1-(5-phosphoribosyl)acetamidine cyclo-ligase (ADP-forming), EC 6.3.3.1
   ATP + 5'-Phosphoribosylformylglycinamidine ⇌ ADP + Phosphate + H+ + AIR  (cytosol)
   Genes: HW35_RS11145

10. IMP 1,2-hydrolase (decyclizing), EC 2.1.2.3, 3.5.4.10
   H2O + IMP ⇌ FAICAR  (cytosol)
   Genes: HW35_RS11155

11. IMP:NAD+ oxidoreductase, EC 1.1.1.205
   H2O + NAD + IMP ⇌ NADH + H+ + XMP  (cytosol)
   Genes: HW35_RS15085 and HW35_RS09495

12. Xanthosine-5'-phosphate:L-glutamine amido-ligase (AMP-forming), EC 6.3.5.2
   H2O + ATP + L-Glutamine + XMP → PPi + AMP + L-Glutamate + 3 H+ + GMP  (cytosol)

13. inosine-5'-phosphate:NADP+ oxidoreductase (aminating), EC 1.6.6.8, 1.7.1.7
   NADPH + 2 H+ + GMP → NADP + NH3 + IMP  (cytosol)
   Genes: HW35_RS01660

14. ATP:GMP phosphotransferase, EC 2.7.4.8
   ATP + H+ + GMP ⇌ ADP + GDP  (cytosol)
   Genes: HW35_RS11705 and HW35_RS15715

15. Deoxyinosine:orthophosphate ribosyltransferase, EC 2.4.2.1, 2.4.2.4
   Phosphate + Deoxyinosine ⇌ HYXN + deoxyribose-1-phosphate  (cytosol)
   Genes: HW35_RS02510 and HW35_RS03490

16. Deoxyadenosine:orthophosphate ribosyltransferase, EC 2.4.2.1
   Phosphate + Deoxyadenosine ⇌ Adenine + deoxyribose-1-phosphate  (cytosol)
   Genes: HW35_RS02510 and HW35_RS03490

17. Adenine aminohydrolase, EC 3.5.4.2
   H2O + H+ + Adenine → NH3 + HYXN  (cytosol)
   Genes: HW35_RS11170

18. AMP:diphosphate phospho-D-ribosyltransferase, EC 2.4.2.7, 2.4.2.8
   PRPP + Adenine → PPi + AMP + H+  (cytosol)
   Genes: HW35_RS04650

19. Adenosine:phosphate alpha-D-ribosyltransferase, EC 2.4.2.1
   Phosphate + Adenosine ⇌ Adenine + Ribose 1-phosphate  (cytosol)
   Genes: HW35_RS02510 and HW35_RS03490

20. guanosine:phosphate alpha-D-ribosyltransferase, EC 2.4.2.1, 2.4.2.15
   Phosphate + Guanosine ⇌ Guanine + Ribose 1-phosphate  (cytosol)
   Genes: HW35_RS02510 and HW35_RS03490

21. GMP:diphosphate 5-phospho-alpha-D-ribosyltransferase, EC 2.4.2.22, 2.4.2.7, 2.4.2.8
   PRPP + Guanine → PPi + H+ + GMP  (cytosol)
   Genes: HW35_RS09810

22. Deoxyguanosine:orthophosphate ribosyltransferase, EC 2.4.2.1, 2.4.2.4
   Phosphate + Deoxyguanosine ⇌ Guanine + deoxyribose-1-phosphate  (cytosol)
   Genes: HW35_RS02510 and HW35_RS03490

23. Xanthosine:orthophosphate ribosyltransferase, EC 2.4.2.-, 2.4.2.1
   Phosphate + Xanthosine ⇌ XAN + Ribose 1-phosphate  (cytosol)
   Genes: HW35_RS02510 and HW35_RS03490

24. XMP:pyrophosphate phosphoribosyltransferase, EC 2.4.2.22, 2.4.2.8
   PRPP + XAN → PPi + H+ + XMP  (cytosol)
   Genes: HW35_RS09810 or HW35_RS00850

25. ATP:AMP phosphotransferase, EC 2.7.4.3
   ATP + AMP + H+ ⇌ 2 ADP  (cytosol)
   Genes: HW35_RS10270

26. 1-(5-Phospho-D-ribosyl)-5-amino-4-imidazolecarboxylate carboxy-lyase, EC 4.1.1.21
   H+ + 5'-Phosphoribosyl-4-carboxy-5-aminoimidazole → CO2 + AIR  (cytosol)
   Genes: (HW35_RS11105 and HW35_RS11110) or HW35_RS11110 or HW35_RS11105

27. rxn04457
   5-Hydroxy-2-oxo-4-ureido-2,5-dihydro-1H-imidazole-5-carboxylate → CO2 + (R)-Allantoin  (cytosol)

28. ATP:deoxyguanosine 5'-phosphotransferase, EC 2.7.1.113
   ATP + Deoxyguanosine ⇌ ADP + H+ + dGMP  (cytosol)
   Genes: HW35_RS09525 and HW35_RS09530

29. ATP:(d)GMP phosphotransferase, EC 2.7.4.12, 2.7.4.8
   ATP + H+ + dGMP ⇌ ADP + dGDP  (cytosol)
   Genes: HW35_RS11705 and HW35_RS15715

30. ATP:dGDP phosphotransferase, EC 2.7.4.6
   ATP + dGDP ⇌ ADP + dGTP  (cytosol)
   Genes: HW35_RS03145

31. 5-phosphoribosylamine:diphosphate phospho-alpha-D-ribosyltransferase (glutamate-amidating), EC 2.4.2.14
   H2O + L-Glutamine + PRPP → PPi + L-Glutamate + H+ + 5-Phosphoribosylamine  (cytosol)
   Genes: HW35_RS11140

32. 5-Phospho-D-ribosylamine:glycine ligase (ADP-forming), EC 6.3.4.13
   ATP + Glycine + 5-Phosphoribosylamine → ADP + Phosphate + H+ + GAR  (cytosol)
   Genes: HW35_RS11160

33. ATP:GDP phosphotransferase, EC 2.7.4.6
   ATP + GDP ⇌ ADP + GTP  (cytosol)
   Genes: HW35_RS03145

34. 1-(5-Phosphoribosyl)-5-amino-4-carboxyimidazole:L-aspartate ligase (ADP-forming), EC 6.3.2.6
   ATP + L-Aspartate + 5'-Phosphoribosyl-4-carboxy-5-aminoimidazole → ADP + Phosphate + H+ + SAICAR  (cytosol)
   Genes: HW35_RS11120

35. ATP:IDP phosphotransferase, EC 2.7.4.6
   ATP + IDP ⇌ ADP + ITP  (cytosol)
   Genes: HW35_RS03145

36. ADPribose ribophosphohydrolase, EC 3.6.1.-, 3.6.1.13, 3.6.1.21
   H2O + ADPribose → AMP + 2 H+ + ribose-5-phosphate  (cytosol)
   Genes: HW35_RS03540

37. ATP:deoxyadenosine 5'-phosphotransferase, EC 2.7.1.76
   ATP + Deoxyadenosine ⇌ ADP + H+ + dAMP  (cytosol)
   Genes: HW35_RS09525 and HW35_RS09530

38. ATP:dAMP phosphotransferase, EC 2.7.4.11, 2.7.4.3
   ATP + H+ + dAMP ⇌ ADP + dADP  (cytosol)
   Genes: HW35_RS10270

39. ATP:dADP phosphotransferase, EC 2.7.4.6
   ATP + dADP ⇌ ADP + dATP  (cytosol)
   Genes: HW35_RS03145

40. 2'-Deoxyadenosine 5'-diphosphate:oxidized-thioredoxin 2'-oxidoreductase, EC 1.17.4.1
   ADP + trdrd → H2O + dADP + trdox  (cytosol)
   Genes: HW35_RS01785 or HW35_RS01790

41. ATP:sulfate adenylyltransferase, EC 2.7.7.4
   ATP + Sulfate ⇌ PPi + APS  (cytosol)
   Genes: HW35_RS16630 and HW35_RS16580

42. ATP:adenylylsulfate 3'-phosphotransferase, EC 2.7.1.25
   ATP + APS ⇌ ADP + 3-phosphoadenylylsulfate + H+  (cytosol)
   Genes: HW35_RS16585 and HW35_RS16635

43. ATP:GTP 3'-diphosphotransferase, EC 2.7.6.5
   ATP + GTP ⇌ AMP + 2 H+ + Guanosine 5'-triphosphate,3'-diphosphate  (cytosol)
   Genes: HW35_RS04645 or HW35_RS14625

44. ATP diphosphate-lyase (cyclizing; 3',5'-cyclic-AMP-forming), EC 4.6.1.1
   ATP → PPi + H+ + cAMP  (cytosol)
   Genes: HW35_RS14615 or HW35_RS14615

45. 2',3'-Cyclic AMP 3'-nucleotidohydrolase, EC 3.1.4.16
   H2O + 2',3'-Cyclic AMP → H+ + 3'-AMP  (cytosol)
   Genes: HW35_RS13925 and HW35_RS07715

46. 2',3'-Cyclic GMP 3'-nucleotidohydrolase, EC 3.1.4.16
   H2O + 2',3'-Cyclic GMP → H+ + Gp  (cytosol)
   Genes: HW35_RS13925 and HW35_RS07715

47. 2'-Deoxyguanosine 5'-diphosphate:oxidized-thioredoxin 2'-oxidoreductase, EC 1.17.4.1
   GDP + trdrd → H2O + dGDP + trdox  (cytosol)
   Genes: HW35_RS01785 or HW35_RS01790